One subsystem of AGORA 1.03 Streptococcus oralis Uo5, a genome-scale metabolic model of Streptococcus oralis Uo5: 6 reactions and 7 genes.

1. L-arabinitol:NADP oxidoreductase
   L-arabinitol + NADP+ <=> L-arabinose + H+ + NADPH  (cytosol)
   Genes: g.3717.peg.271

2. L-arabinose isomerase, EC 5.3.1.4, 5.3.1.5
   L-arabinose <=> L-Ribulose  (cytosol)
   Genes: g.3717.peg.201

3. D ribose aldose ketose isomerase
   D-ribose <=> D-ribulose  (cytosol)
   Genes: g.3717.peg.1315

4. ATP:D-ribulose-5-phosphate 1-phosphotransferase
   ATP + D-ribulose 5-phosphate(2-) <=> ADP + H+ + D-Ribulose 1,5-bisphosphate  (cytosol)
   Genes: g.3717.peg.177 or g.3717.peg.63

5. L-ribulose-5-phosphate 3-epimerase
   L-Ribulose 5-phosphate <=> L-Xylulose 5-phosphate  (cytosol)
   Genes: 927666.3.peg.208

6. xylose isomerase, EC 5.3.1.5
   aldehydo-D-xylose <=> D-xylulose  (cytosol)
   Genes: g.3717.peg.717

Genes: g.3717.peg.271, g.3717.peg.201, g.3717.peg.1315, g.3717.peg.177, g.3717.peg.63, 927666.3.peg.208, g.3717.peg.717

Subsystem: Pentose and glucuronate interconversions